One subsystem of bin1 (pavan-kumar-s/community_modelling), a genome-scale metabolic model of an organism or community that the file does not name: 3 reactions and 20 genes.

1. 3-aminopropanal:NAD+ oxidoreductase, EC 1.2.1.5
   2 H+ + NADH + beta-Alanine <=> H2O + NAD + 3-Aminopropanal  (cytosol)
   Genes: NODE_1_898760_900190 or NODE_1_812523_814019 or NODE_1_1200318_1198972 or NODE_1_904058_902646 or NODE_11_68682_67147 or NODE_18_38505_39989 or NODE_18_48292_49737 or NODE_2_64487_62970 or NODE_2_403450_401999 or NODE_2_480556_482028 or NODE_3_359894_358437 or NODE_3_53876_52401 or NODE_3_333738_335219 or NODE_5_69304_67850 or NODE_5_43760_45118

2. 4-aminobutanal:NAD+ 1-oxidoreductase, EC 1.2.1.19, 1.5.1.35
   H2O + NAD + 4-Aminobutanal => 2 H+ + NADH + GABA  (cytosol)
   Genes: NODE_1_898772_900193 or NODE_1_812523_814019 or NODE_11_68682_67147 or NODE_18_38505_39989 or NODE_18_48292_49734 or NODE_2_64487_62970 or NODE_2_403450_401999 or NODE_2_480556_482028 or NODE_3_359885_358416 or NODE_3_53876_52401 or NODE_3_333738_335219 or NODE_5_69304_67850

3. 1-pyrroline dehydrogenase, EC 1.2.1.19, 1.5.1.35
   2 H2O + NAD + 1-Pyrroline => 2 H+ + NADH + GABA  (cytosol)
   Genes: NODE_1_898772_900193 or NODE_1_812523_814019 or NODE_11_68682_67147 or NODE_18_38505_39989 or NODE_18_48292_49734 or NODE_2_64478_62970 or NODE_2_403450_401999 or NODE_2_480556_482028 or NODE_3_333738_335219 or NODE_3_359885_358416 or NODE_3_53840_52395 or NODE_5_69304_67850

Genes: NODE_1_898760_900190, NODE_1_812523_814019, NODE_1_1200318_1198972, NODE_1_904058_902646, NODE_11_68682_67147, NODE_18_38505_39989, NODE_18_48292_49737, NODE_2_64487_62970, NODE_2_403450_401999, NODE_2_480556_482028, NODE_3_359894_358437, NODE_3_53876_52401, NODE_3_333738_335219, NODE_5_69304_67850, NODE_5_43760_45118, NODE_1_898772_900193, NODE_18_48292_49734, NODE_3_359885_358416, NODE_2_64478_62970, NODE_3_53840_52395

Subsystem: putrescine degradation V